One subsystem of 1973156.3 (emmamglass/bacterialvaginosis_interactions), a genome-scale metabolic model of Gardnerella sp. KA00735: 4 reactions and 6 genes.
The model file names no subsystems; reactions are grouped by the subsystem or pathway that their identifiers have in BiGG, VMH, KEGG or MetaCyc, so a group may be only a fragment of its pathway.
The model names genes by KEGG entries, such as gom:D7316_01316. These are probably homologs, not this organism's own genes.

reaction | equation | compartment | EC | gene rule | PMID
Sn-Glycerol-3-Phosphate Phosphohydrolase | Glycerol-3-phosphate + H2O → Glycerol + Phosphate | cytosol | 3.1.3.21 | gom:D7316_01316 or gvh:HMPREF9231_0959 | -
Phosphatidylglycerol:Membrane-Derived-Oligosaccharide-D-Glucose Glycerophosphotransferase | Diglucosyl-diacylglycerol + Phosphatidylglycerol ⇌ Glycerophosphoglycoglycerolipid + 1,2-Diacyl-sn-glycerol | cytosol | 2.7.8.20 | ctc:CTC_01943 | -
ATP:1,2-diacylglycerol 3-phosphotransferase | 1,2-Diacyl-sn-glycerol + ATP ⇌ 1,2-diacyl-sn-glycerol 3-phosphate + ADP + H+ | cytosol | 2.7.1.107 | bado:BBMN23_0398 or apr:Apre_0330 | -
UDPglucose:1,2-diacylglycerol 3-D-glucosyltransferase | UDP-glucose + 1,2-Diacyl-sn-glycerol ⇌ Glcbeta1->3acyl2Gro + UDP | cytosol | 2.4.1.157, 2.4.1.336 | gvg:HMPREF0421_20434 | -

Genes: bado:BBMN23_0398, apr:Apre_0330, gom:D7316_01316, gvh:HMPREF9231_0959, ctc:CTC_01943, gvg:HMPREF0421_20434

Subsystem: Glycerolipid metabolism